Generic genome-scale metabolic model of Homo sapiens (QuantitativeBiology/ai-hackathon-humangem): Miscellaneous
Organism: Homo sapiens
81 reactions and 104 genes.

1. thioredoxin-disulfide reductase (NADPH) (ubiquinone), EC 1.8.1.9
   H+ + NADPH + ubiquinone => NADP+ + ubiquinol  (cytosol)
   Genes: CBR1 or NQO1
   Evidence: PMID 12435734, 7005231, 8577704, 8999974, 16569397

2. NAD(P)H quinone dehydrogenase (ubiquinone), EC 1.8.1.9
   H+ + NADH + ubiquinone => NAD+ + ubiquinol  (cytosol)
   Genes: NQO1
   Evidence: PMID 12435734, 8577704, 8999974, 9271353

3. stearoyl-CoA desaturase (ferrocytochrome B5), EC 1.14.19.1
   2 ferrocytochrome B5 + 2 H+ + O2 + palmitoyl-CoA => 2 ferricytochrome B5 + 2 H2O + palmitoleoyl-CoA  (cytosol)
   Genes: SCD or SCD5
   Evidence: PMID 15907797, 17530838, 18286258

4. stearoyl-CoA desaturase (ferrocytochrome B5), EC 1.14.19.1
   2 ferrocytochrome B5 + 2 H+ + O2 + stearoyl-CoA => 2 ferricytochrome B5 + 2 H2O + oleoyl-CoA  (cytosol)
   Genes: SCD or SCD5
   Evidence: PMID 15907797, 17530838, 18286258

5. alkaline phosphatase, biomineralization associated, EC 3.1.3.1
   6-[(1S,2R)-1,2-dihydroxy-3-triphosphooxypropyl]-7,8-dihydropterin + 3 H2O <=> dihydroneopterin + 2 H+ + 3 Pi  (extracellular)
   Genes: ALPL
   Evidence: PMID 1730777

6. 3, 4-Dihydroxymandelaldehyde:NAD+ Oxidoreductase Tyrosine Metabolism, EC 1.2.1.5
   3,4-dihydroxymandelaldehyde + H2O + NAD+ <=> 3,4-dihydroxymandelate + 2 H+ + NADH  (mitochondria)
   Genes: ALDH3B1 or ALDH3A1 or ALDH3B2 or ALDH1A3
   Evidence: PMID 10424772, 11958479, 3466164

7. 3, 4-Dihydroxymandelaldehyde:NADP+ Oxidoreductase Tyrosine Metabolism, EC 1.2.1.5
   3,4-dihydroxymandelaldehyde + H2O + NADP+ => 3,4-dihydroxymandelate + 2 H+ + NADPH  (mitochondria)
   Genes: ALDH3B1 or ALDH3A1 or ALDH3B2
   Evidence: PMID 11790142, 12604221

8. 3-Methoxy-4-Hydroxyphenylacetaldehyde:NAD+ Oxidoreductase Tyrosine Metabolism, EC 1.2.1.5
   3-methoxy-4-hydroxyphenylacetaldehyde + H2O + NAD+ <=> 2 H+ + homovanillate + NADH  (mitochondria)
   Genes: ALDH3B1 or ALDH3A1 or ALDH3B2 or ALDH1A3
   Evidence: PMID 17379813, 18621017

9. 3-Methoxy-4-Hydroxyphenylacetaldehyde:NADP+ Oxidoreductase Tyrosine Metabolism, EC 1.2.1.5
   3-methoxy-4-hydroxyphenylacetaldehyde + H2O + NADP+ => 2 H+ + homovanillate + NADPH  (mitochondria)
   Genes: ALDH3B1 or ALDH3A1 or ALDH3B2
   Evidence: PMID 1898068

10. 3-Methoxy-4-Hydroxyphenylglycolaldehyde:NAD+ Oxidoreductase Tyrosine Metabolism, EC 1.2.1.5
   3-methoxy-4-hydroxyphenylglycolaldehyde + H2O + NAD+ <=> 2 H+ + NADH + vanillylmandelate  (mitochondria)
   Genes: ALDH3B1 or ALDH3A1 or ALDH3B2 or ALDH1A3
   Evidence: PMID 17379813, 18621017

11. 3-Methoxy-4-Hydroxyphenylglycolaldehyde:NADP+ Oxidoreductase Tyrosine Metabolism, EC 1.2.1.5
   3-methoxy-4-hydroxyphenylglycolaldehyde + H2O + NADP+ => 2 H+ + NADPH + vanillylmandelate  (mitochondria)
   Genes: ALDH3B1 or ALDH3A1 or ALDH3B2
   Evidence: PMID 17379813, 18621017

12. Uroporphyrinogen I Carboxy-Lyase, EC 4.1.1.37
   4 H+ + uroporphyrinogen I <=> 4 CO2 + coproporphyrinogen I  (extracellular)
   Genes: UROD
   Evidence: PMID 17360334

13. Sterol O-Acyltransferase, EC 2.3.1.26
   (2E)-hexadecenoyl-CoA + cholesterol => cholesterol-ester-palmn + CoA  (endoplasmic reticulum)
   Genes: SOAT1 or SOAT2
   Evidence: PMID 2760547, 7822296, 9242919

14. Glycerol-3-Phosphate 1-O-Acyltransferase, EC 2.3.1.15
   (2E)-hexadecenoyl-CoA + sn-glycerol-3-phosphate => 1-acylglycerol-3P-palmn + CoA  (cytosol)
   Genes: GPAT3 or GPAT4
   Evidence: PMID 12573444, 17170135, 17389595

15. galactosidase beta (GM1), EC 3.2.1.23
   GM1 + H2O => galactose + GM2  (extracellular)
   Genes: GLB1
   Evidence: PMID 12133002, 4475632, 5810070

16. 2-Deoxyuridine 5-Diphosphate:Oxidized-Thioredoxin 2-Oxidoreductase, EC 1.17.4.1
   dADP + H2O + oxidized thioredoxin => ADP + thioredoxin  (mitochondria)
   Genes: (RRM2B and TXN2 and RRM1 and RRM2) or (RRM2B and TXN and RRM1 and RRM2)
   Evidence: PMID 5553404, 5671058

17. 2-Deoxyuridine 5-Diphosphate:Oxidized-Thioredoxin 2-Oxidoreductase, EC 1.17.4.1
   dGDP + H2O + oxidized thioredoxin => GDP + thioredoxin  (mitochondria)
   Genes: (RRM2B and TXN2 and RRM1 and RRM2) or (RRM2B and TXN and RRM1 and RRM2)
   Evidence: PMID 5553404, 5671058

18. long-chain-acyl-CoA dehydrogenase, EC 2.3.1.86
   gamma-linolenoyl-CoA + 4 H+ + 2 malonyl-CoA + 2 NADPH + 2 O2 => 4 CO2 + 2 CoA + dihomo-gamma-linolenoyl-CoA + 2 H2O + 2 NADP+  (endoplasmic reticulum)

19. Dihydrolipoyl Dehydrogenase, EC 1.8.1.4
   H+ + H2O2 + thiocyanate <=> H2O + hypothiocyanite  (extracellular)
   Genes: LPO
   Evidence: PMID 11013238, 9665099

20. Dihydrolipoyl Dehydrogenase, EC 1.8.1.4
   H+ + H2O2 + thiocyanate <=> H2O + hypothiocyanite  (lysosome)
   Genes: MPO or PRDX6
   Evidence: PMID 11013238, 9665099

21. angiotensin I converting enzyme (beta-casomorphin), EC 3.4.17.23
   beta-casomorphin + H2O <=> beta-casomorphin (1-6) + isoleucine  (extracellular)
   Genes: ACE2
   Evidence: PMID 10969042, 11815627

22. angiotensin I converting enzyme (neocasomorphin), EC 3.1.6.2
   H2O + neocasomorphin <=> isoleucine + neocasomorphin (1-5)  (extracellular)
   Genes: ACE2
   Evidence: PMID 10969042, 11815627

23. angiotensin I converting enzyme (apelin-13), EC 3.4.17.23
   apelin-13 + H2O <=> apelin-(1-12) + phenylalanine  (extracellular)
   Genes: ACE2
   Evidence: PMID 10969042, 11384769, 11815627

24. Chymase, EC 3.4.21.39
   2 H2O + kinetensin <=> kinetensin 1-7 + leucine + phenylalanine  (extracellular)
   Genes: CMA1
   Evidence: PMID 1800960

25. Carboxypeptidase A, EC 3.4.17.1
   H2O + kinetensin <=> kinetensin 1-8 + leucine  (extracellular)
   Genes: CPA1 or CPA2 or CPA5 or CPA6
   Evidence: PMID 1800960

26. Carboxypeptidase A, EC 3.4.17.1
   H2O + neuromedin N <=> leucine + neuromedin N(1-4)  (extracellular)
   Genes: CPA1 or CPA2 or CPA5 or CPA6
   Evidence: PMID 1309362

27. Peroxidase, EC 1.11.1.7
   3 H2O2 + 2 cyanosulfurous acid anion => 6 H+ + 2 H2O + 2 sulfite + 2 Cyanate  (cytosol)
   Genes: TPO or PRDX6
   Evidence: PMID 11013238

28. Peroxidase, EC 1.11.1.7
   3 H2O2 + 2 cyanosulfurous acid anion => 6 H+ + 2 H2O + 2 sulfite + 2 Cyanate  (extracellular)
   Genes: LPO
   Evidence: PMID 11013238

29. Peroxidase, EC 1.11.1.7
   3 H2O2 + 2 cyanosulfurous acid anion => 6 H+ + 2 H2O + 2 sulfite + 2 Cyanate  (lysosome)
   Genes: MPO or PRDX6
   Evidence: PMID 11013238

30. Peroxidase, EC 1.11.1.7
   3 H2O2 + 2 cyanosulfurous acid anion => 6 H+ + 2 H2O + 2 sulfite + 2 Cyanate  (nucleus)
   Genes: MPO
   Evidence: PMID 11013238

31. Neurolysin, EC 3.4.24.16
   H2O + neurotensin <=> neurotensin 1-10 + neurotensin 11-13  (mitochondria)
   Genes: NLN
   Evidence: PMID 11284698, 8869556, 9257187

32. Thimet Oligopeptidase, EC 3.4.24.15
   2 H2O + Dynorphin B <=> dynorphin A-(1-5) + Dynorphin B (10-13) + Dynorphin B (6-9)  (cytosol)
   Evidence: PMID 11284698, 8373360

33. 2',3'-Cyclic-Nucleotide 3'-Phosphodiesterase, EC 3.1.4.37
   2,3-cyclic-UMP + H2O <=> 3-UMP + H+  (extracellular)
   Genes: CNP
   Evidence: PMID 12225906

34. Steroid 21-Monooxygenase, EC 1.14.14.16
   allopregnanolone + H+ + NADH + O2 => 21-hydroxyallopregnanolone + H2O + NAD+  (endoplasmic reticulum)
   Genes: CYP21A2
   Evidence: PMID 12376740

35. 8-Dehydrocholesterol hydroxylation
   H+ + NADH + O2 + 8-Dehydrocholesterol => H2O + NAD+ + 27Alpha-Hydroxy-8-Dehydrocholesterol  (cytosol)
   Evidence: PMID 11254748, 12581873

36. cytochrome P450 (8-Dehydrocholesterol), EC 1.14.15.15
   H+ + NADH + O2 + 8-Dehydrocholesterol => H2O + NAD+ + 27Alpha-Hydroxy-8-Dehydrocholesterol  (mitochondria)
   Genes: CYP27A1
   Evidence: PMID 11254748, 12581873

37. Tripeptidyl-Peptidase I, EC 3.4.14.9
   H2O + neuromedin B <=> neuromedin B(1-3) + neuromedin B(4-10)  (lysosome)
   Genes: TPP1
   Evidence: PMID 12038963

38. Glucuronosyltransferase, EC 2.4.1.17
   3-carboxy-alpha-chromanol + UDP-glucuronate => alpha-CEHC-glucuronide + UDP  (endoplasmic reticulum)
   Genes: UGT2B10 or UGT2B28 or UGT2B4 or UGT1A6 or UGT2B7 or UGT2B15 or UGT2B17 or UGT2B11 or UGT1A5 or UGT1A9 or UGT1A1 or UGT1A10 or UGT1A3 or UGT1A7 or UGT1A4
   Evidence: PMID 10191290

39. Glucuronosyltransferase, EC 2.4.1.17
   gamma-carboxyethyl-hydroxychroman + UDP-glucuronate => gamma-CEHC-glucuronide + UDP  (endoplasmic reticulum)
   Genes: UGT2B10 or UGT2B28 or UGT2B4 or UGT1A6 or UGT2B7 or UGT2B15 or UGT2B17 or UGT2B11 or UGT1A5 or UGT1A9 or UGT1A1 or UGT1A10 or UGT1A3 or UGT1A7 or UGT1A4
   Evidence: PMID 10191290

40. glutathione transferase (5-Ht-Moduline), EC 2.5.1.18
   H2O + 5-Ht-Moduline <=> L-Leucyl-L-Serine + L-Alanyl-L-Leucine  (cytosol)
   Evidence: PMID 10440096

41. Peptidyl-Dipeptidase A, EC 3.4.15.1
   H2O + N-acetyl-seryl-aspartyl-lysyl-proline <=> lysyl-proline + N-acetyl-seryl-aspartate  (extracellular)
   Genes: ACE2 or ACE
   Evidence: PMID 11244003

42. Quinine 3-Monooxygenase, EC 1.14.14.55
   H+ + NADPH + O2 + Diazepam => formaldehyde + H2O + NADP+ + Nordazepam  (cytosol)
   Evidence: PMID 9586962

43. Quinine 3-Monooxygenase, EC 1.14.14.55
   H+ + NADPH + O2 + Diazepam => formaldehyde + H2O + NADP+ + Nordazepam  (endoplasmic reticulum)
   Genes: CYP3A4
   Evidence: PMID 9586962

44. Peroxidase, EC 1.11.1.7
   chloride + H+ + H2O2 <=> H2O + hypochlorite  (extracellular)
   Genes: LPO
   Evidence: PMID 10753880

45. Peroxidase, EC 1.11.1.7
   H+ + hypochlorite + nitrite <=> H2O + nitryl-chloride  (extracellular)
   Genes: LPO
   Evidence: PMID 9450756

46. Peroxidase, EC 1.11.1.7
   chloride + H+ + H2O2 <=> H2O + hypochlorite  (lysosome)
   Genes: MPO or PRDX6
   Evidence: PMID 10753880

47. Peroxidase, EC 1.11.1.7
   H+ + hypochlorite + nitrite <=> H2O + nitryl-chloride  (lysosome)
   Genes: MPO or PRDX6
   Evidence: PMID 9450756

48. Peroxidase, EC 1.11.1.7
   chloride + H+ + H2O2 <=> H2O + hypochlorite  (nucleus)
   Genes: MPO
   Evidence: PMID 10753880

49. Peroxidase, EC 1.11.1.7
   H+ + hypochlorite + nitrite <=> H2O + nitryl-chloride  (nucleus)
   Genes: MPO
   Evidence: PMID 9450756

50. Beta-Glucuronidase, EC 3.2.1.31
   gamma-CEHC-glucuronide + H2O <=> gamma-carboxyethyl-hydroxychroman + glucuronate + H+  (extracellular)
   Genes: KL
   Evidence: PMID 10191290

51. Beta-Glucuronidase, EC 3.2.1.31
   alpha-CEHC-glucuronide + H2O <=> 3-carboxy-alpha-chromanol + glucuronate + H+  (extracellular)
   Genes: KL
   Evidence: PMID 10191290, 10690708, 11087858, 11818531

52. Beta-Glucuronidase, EC 3.2.1.31
   gamma-CEHC-glucuronide + H2O <=> gamma-carboxyethyl-hydroxychroman + glucuronate + H+  (lysosome)
   Genes: GUSB
   Evidence: PMID 10191290

53. Beta-Glucuronidase, EC 3.2.1.31
   alpha-CEHC-glucuronide + H2O <=> 3-carboxy-alpha-chromanol + glucuronate + H+  (lysosome)
   Genes: GUSB
   Evidence: PMID 10191290, 10690708, 11087858, 11818531

54. Glucuronosyltransferase, EC 2.4.1.17
   UDP-glucuronate + 2-Hydroxyamino-3,8-Dimethylimidazo[4,5-F]Quinoxaline => H+ + UDP + 2-Hydroxyamino-Meiqx-N2-(Beta-1-Glucosiduronyl)-2-Hydroxyamino-3,8-Dimethylimidazo[4,5-F]Quinoxaline  (cytosol)
   Genes: UGT1A1
   Evidence: PMID 10537291

55. Glucuronosyltransferase, EC 2.4.1.17
   UDP-glucuronate + 2-Hydroxyamino-3,8-Dimethylimidazo[4,5-F]Quinoxaline => H+ + UDP + 2-Hydroxyamino-Meiqx-N2-(Beta-1-Glucosiduronyl)-2-Hydroxyamino-3,8-Dimethylimidazo[4,5-F]Quinoxaline  (endoplasmic reticulum)
   Genes: UGT2B10 or UGT2B28 or UGT2B4 or UGT1A6 or UGT2B7 or UGT2B15 or UGT2B17 or UGT2B11 or UGT1A5 or UGT1A9 or UGT1A1 or UGT1A10 or UGT1A3 or UGT1A7 or UGT1A4
   Evidence: PMID 10537291

56. DHA to 10-peroxy-docosahexaenoate conversion
   3 DHA + 5 H+ + 5 O2- => 3 10-peroxy-docosahexaenoate + 4 H2O  (cytosol)
   Evidence: PMID 10694406

57. leukotriene-B4 20-monooxygenase (3-(methylthio)propionic acid), EC 1.14.14.94
   3-(methylthio)propionic acid <=> Acrylate + Methanethiol  (cytosol)
   Evidence: PMID 479166

58. carbonate hydro-lyase (carbon-dioxide-forming), EC 4.2.1.1
   CO2 + H2O <=> H+ + HCO3-  (cytosol)
   Genes: CA2 or CA1 or CA3 or CA7 or CA13

59. methanol:hydrogen-peroxide oxidoreductase, EC 1.11.1.6, 1.11.1.7
   H2O2 + methanol => formaldehyde + 2 H2O  (cytosol)
   Genes: PRDX6 or EPX or CAT or PXDN or LPO
   Evidence: PMID 12054464

60. methanol:NAD+ oxidoreductase, EC 1.1.1.244
   methanol + NAD+ => formaldehyde + H+ + NADH  (cytosol)
   Genes: ADHFE1 or ADH6 or ADH1A or ADH7 or ADH1B or ADH5 or ADH4 or ADH1C

61. NH4+ to H+ conversion
   NH4+ <=> H+ + NH3  (cytosol)

62. NH4+ to H+ conversion
   NH4+ <=> H+ + NH3  (extracellular)

63. Triphosphate phosphohydrolase, EC 3.6.1.25
   H2O + triphosphate => H+ + Pi + PPi  (cytosol)
   Evidence: PMID 11278456

64. carbonate hydro-lyase (carbon-dioxide-forming), EC 4.2.1.1
   CO2 + H2O <=> H+ + HCO3-  (extracellular)
   Genes: CA12 or CA2 or CA9 or CA14 or CA6 or CA4
   Evidence: PMID 10938543, 11493685, 12713833, 12747791, 14640555, 17259996, 17504134, 17826101, 7011879, 7672338

65. Ferredoxin:NADP+ oxidoreductase, EC 1.18.1.2
   H+ + NADP+ + 2 reduced ferredoxin <=> NADPH + 2 oxidized ferredoxin  (mitochondria)
   Genes: FDXR

66. diphosphate phosphohydrolase, EC 3.6.1.1
   H2O + PPi => H+ + 2 Pi  (nucleus)
   Genes: LHPP or PPA2 or PRUNE1 or PPA1

67. Triphosphate phosphohydrolase
   H2O + triphosphate => H+ + Pi + PPi  (mitochondria)

68. peroxidase (methanol), EC 1.11.1.7, 1.11.1.8, 1.11.2.2
   H2O2 + methanol => formaldehyde + 2 H2O  (lysosome)
   Genes: MPO or PRDX6 or EPX or LPO

69. oxidized dithiothreitol to dithiothreitol conversion
   oxidized dithiothreitol + 3-hydroxy-2-methyl-3-phytyl-2,3-dihydronaphthoquinone => dithiothreitol + 2,3-epoxy-2,3-dihydro-2-methyl-3-phytyl-1,4-naphthoquinone  (cytosol)

70. P-Cresol Sulfate Formation from P-Cresol, EC 2.8.2.1
   PAPS + P-Cresol => PAP + P-Cresol Sulfate  (cytosol)
   Genes: SULT1A1
   Evidence: PMID 19667173, 22306194

71. Indoxyl Formation from Indole, EC 1.14.14.1
   H2O + NADP+ + Indole => 2 H+ + NADPH + Indoxyl  (cytosol)
   Genes: CYP2E1
   Evidence: PMID 11808865, 12064372, 21343587

72. Indoxyl Sulfate Formation from Indoxyl, EC 2.8.2.1
   PAPS + Indoxyl => PAP + Indoxyl Sulfate  (cytosol)
   Genes: SULT1A1
   Evidence: PMID 11808865, 12064372, 21343587

73. Band Membrane Protein-Methyltransferase
   SAM + Band Membrane Protein (Universal, Erythrocyte --> 2.1,3,4.1) <=> H+ + SAH + Band Membrane Protein (Methylated, Universal, Erythrocyte -> 2.1,3,4.1)  (cytosol)
   Evidence: PMID 21749716

74. Oxaloacetate Decarboxylase, EC 4.1.1.112
   H+ + OAA => CO2 + pyruvate  (cytosol)
   Genes: FAHD1
   Evidence: PMID 25575590

75. Transport of De-Fuc Form of Pa6, Lysosomal
   de-Fuc form of PA6 (wo peptide linkage) [cytosol] <=> de-Fuc form of PA6 (wo peptide linkage) [lysosome]

76. MAR20110, EC 4.1.1.112
   H+ + OAA => CO2 + pyruvate  (mitochondria)
   Genes: FAHD1
   Evidence: PMID 25575590

77. MAR20111, EC 2.3.3.9
   acetyl-CoA + glyoxalate + H2O => CoA + H+ + malate  (mitochondria)
   Genes: CLYBL
   Evidence: PMID 24334609

78. MAR20014
   FADH2 + O2 => FAD + H2O2  (peroxisome)
   Genes: ACOX1 or ACOX2 or ACOX3 or DAO or DDO or NOS2 or PAOX or PIPOX or XDH
   Evidence: PMID 30378035

79. MAR20167, EC 1.3.5.2
   ubiquinone [mitochondria] + FMNH2 [cytosol] <=> FMN [cytosol] + ubiquinol [mitochondria]
   Genes: DHODH
   Evidence: PMID 34428349

80. Reduction of alpha-tocopheryl quinone by Complex III, EC 7.1.1.8
   alpha-tocopheryl quinone [cytosol] + 2 ferricytochrome C [mitochondria] + 2 H+ [mitochondria] + 2 ubiquinol [mitochondria] => alpha-tocopheryl hydroquinone [cytosol] + 2 ferrocytochrome C [mitochondria] + 4 H+ [inner mitochondria] + 2 ubiquinone [mitochondria]
   Genes: UQCRC1 and UQCR11 and UQCRC2 and UQCRB and UQCRQ and UQCRFS1 and UQCRH and CYC1 and UQCR10 and MT-CYB
   Evidence: PMID 16569397

81. Reduction of alpha-tocopheryl quinone by NADH in cytosol, EC 1.6.5.2
   alpha-tocopheryl quinone + H+ + NADH => alpha-tocopheryl hydroquinone + NAD+  (cytosol)
   Genes: NQO1
   Evidence: PMID 9271353

Genes: CBR1, NQO1, SCD, SCD5, ALPL, ALDH3B1, ALDH3A1, ALDH3B2, ALDH1A3, UROD, SOAT1, SOAT2, GPAT3, GPAT4, GLB1, RRM2B, TXN2, RRM1, RRM2, TXN, LPO, MPO, PRDX6, ACE2, TPO, NLN, CNP, CYP21A2, CYP27A1, CMA1, CPA1, CPA2, CPA5, CPA6, TPP1, UGT2B10, UGT2B28, UGT2B4, UGT1A6, UGT2B7, UGT2B15, UGT2B17, UGT2B11, UGT1A5, UGT1A9, UGT1A1, UGT1A10, UGT1A3, UGT1A7, UGT1A4, ACE, CYP3A4, KL, GUSB, CA2, CA1, CA3, CA7, CA13, EPX, CAT, PXDN, ADHFE1, ADH6, ADH1A, ADH7, ADH1B, ADH5, ADH4, ADH1C, CA12, CA9, CA14, CA6, CA4, FDXR, LHPP, PPA2, PRUNE1, PPA1, SULT1A1, CYP2E1, FAHD1, CLYBL, ACOX1, ACOX2, ACOX3, DAO, DDO, NOS2, PAOX, PIPOX, XDH, DHODH, UQCRC1, UQCR11, UQCRC2, UQCRB, UQCRQ, UQCRFS1, UQCRH, CYC1, UQCR10, MT-CYB